One subsystem of AGORA 1.03 Ruminococcus flavefaciens FD-1, a genome-scale metabolic model of Ruminococcus flavefaciens FD-1: 4 reactions and 6 genes.

1. Oxaloacetate Decarboxylase, EC 1.1.1.38, 1.1.1.40, 4.1.1.3
   proton + Oxaloacetate -> carbon dioxide + pyruvate  (cytosol)
   Genes: ((g.2724.peg.2092)) or ((g.2724.peg.2114))

2. ATP:(R)-Glycerate 3-Phosphotransferase Ec:2.7.1.31
   ATP + D-glycerate -> 3-Phospho-D-glycerate + ADP + proton  (cytosol)
   Genes: ((g.2724.peg.3642)) or ((g.2724.peg.3220))

3. Isocitrate:NADP+ Oxidoreductase (Decarboxylating) Ec:1.1.1.42
   Isocitrate + Nicotinamide adenine dinucleotide phosphate <-> oxalatosuccinate(3-) + proton + Nicotinamide adenine dinucleotide phosphate - reduced  (cytosol)
   Genes: g.2724.peg.2806 or g.2724.peg.2800

4. Oxalosuccinate:NADP+ Oxidoreductase (Decarboxylating) Ec:1.1.1.42
   oxalatosuccinate(3-) + proton -> 2-Oxoglutarate + carbon dioxide  (cytosol)
   Genes: g.2724.peg.2800 or g.2724.peg.2806

Subsystem: Unassigned